# Cardiolipin Biosynthesis CL(18:0/18:0/18:0/18:1(11Z)) (SMP0081233, PW082249)

Organism: Arabidopsis thaliana
Category: Metabolic

## Description
Cardiolipin (CL) is an important component of the inner mitochondrial membrane, and it is essential for the optimal function of numerous enzymes that are involved in mitochondrial energy metabolism (Wikipedia). Cardiolipin biosynthesis occurs mainly in the mitochondria. All membrane-localized enzymes are coloured dark green in the image. First, dihydroxyacetone phosphate (or glycerone phosphate) from glycolysis is used by the chloroplastic enzyme glycerol-3-phosphate dehydrogenase [NAD(+)] to synthesize sn-glycerol 3-phosphate. Second, the mitochondrial enzyme glycerol-3-phosphate acyltransferase esterifies an acyl-group to the sn-1 position of sn-glycerol 3-phosphate to form 1-acyl-sn-glycerol 3-phosphate (lysophosphatidic acid or LPA). Third, the enzyme 1-acyl-sn-glycerol-3-phosphate acyltransferase converts LPA into phosphatidic acid (PA or 1,2-diacyl-sn-glycerol 3-phosphate) by esterifying an acyl-group to the sn-2 position of the glycerol backbone. PA is then transferred to the inner mitochondrial membrane to continue cardiolipin synthesis. Fourth, magnesium-dependent phosphatidate cytidylyltransferase catalyzes the conversion of PA into CDP-diacylglycerol. Fifth, CDP-diacylglycerol--glycerol-3-phosphate 3-phosphatidyltransferase synthesizes phosphatidylglycerophosphate (PGP). Sixth, phosphatidylglycerophosphatase and protein-tyrosine phosphatase dephosphorylates PGP to form phosphatidylglycerol (PG). Last, cardiolipin synthase catalyzes the synthesis of cardiolipin by transferring a phosphatidyl group from a second CDP-diacylglycerol to PG. It requires a divalent metal cation cofactor.

## Proteins
Cardiolipin synthase (CMP-forming), mitochondrial (CLS, Q93YW7); Phosphatidate cytidylyltransferase 1 (CDS1, O04928); 1-acyl-sn-glycerol-3-phosphate acyltransferase 3 (LPAT3, Q9SYC8); Putative dual specificity protein phosphatase DSP8 (AT2G35680, Q9ZQP1); glycerol-3-phosphate acyltransferase 1 (GPAT1, Q9SHJ5); CDP-diacylglycerol--glycerol-3-phosphate 3-phosphatidyltransferase 1, chloroplastic (PGP1, O80952); Glycerol-3-phosphate dehydrogenase [NAD(+)] 1, chloroplastic (DHAPRD, Q9SCX9)

## Metabolites
CDP-DG(18:0/18:0); CDP-DG(18:0/18:1(11Z)); CL(18:0/18:0/18:0/18:1(11Z)); Coenzyme A; Cytidine monophosphate; Cytidine triphosphate; Dihydroxyacetone phosphate; Glycerol 3-phosphate; Hydrogen Ion; LPA(18:0/0:0); NAD; NADH; PA(18:0/18:0); PG(18:0/18:0); PGP(18:0/18:0); Phosphate; Pyrophosphate; Stearoyl-CoA; Water

## Reactions and transport
1. NADH + Dihydroxyacetone phosphate + Hydrogen Ion => NAD + Glycerol 3-phosphate; enzyme: Glycerol-3-phosphate dehydrogenase [NAD(+)], chloroplastic (DHAPRD)
2. Stearoyl-CoA + Glycerol 3-phosphate => Coenzyme A + LPA(18:0/0:0); enzyme: glycerol-3-phosphate acyltransferase 1 (GPAT1)
3. Stearoyl-CoA + LPA(18:0/0:0) => Coenzyme A + PA(18:0/18:0); enzyme: 1-acyl-sn-glycerol-3-phosphate acyltransferase 3 (LPAT3)
4. Transport: PA(18:0/18:0) [Mitochondrial Outer Membrane] => PA(18:0/18:0) [Mitochondrial Inner Membrane]
5. Cytidine triphosphate + PA(18:0/18:0) => Pyrophosphate + CDP-DG(18:0/18:0); enzyme: Phosphatidate cytidylyltransferase 1 (CDS1); EC 2.7.7.41
6. CDP-DG(18:0/18:0) + Glycerol 3-phosphate => Cytidine monophosphate + PGP(18:0/18:0); enzyme: CDP-diacylglycerol--glycerol-3-phosphate 3-phosphatidyltransferase 1, chloroplastic (PGP1); EC 2.7.8.5
7. Water + PGP(18:0/18:0) => PG(18:0/18:0) + Phosphate; enzyme: Putative dual specificity protein phosphatase DSP8 (AT2G35680)
8. PG(18:0/18:0) + CDP-DG(18:0/18:1(11Z)) => Cytidine monophosphate + CL(18:0/18:0/18:0/18:1(11Z)); enzyme: Cardiolipin synthase (CMP-forming), mitochondrial (CLS)

## Linked pathways
Glycolysis via Dihydroxyacetone phosphate